SRR9220169.asm1 (Gibbons-Lab/2021_microbiome_course_data): Polyprenyl Metabolism
Organism: an organism or community that the file does not name
4 reactions and 2 genes.
The model file names no subsystems; reactions are grouped by the subsystem or pathway that their identifiers have in BiGG, VMH, KEGG or MetaCyc, so a group may be only a fragment of its pathway.

1. Decaprenyl synthase, EC 2.5.1.91
   Farnesyl diphosphate + 7 Isopentenyl diphosphate -> All trans Decaprenyl diphosphate + 7 Diphosphate  (cytosol)
   Genes: k141_25_16 or k141_43_57
   Rhea 27802, 27803; KEGG R09249; MetaNetX MNXR97778

2. Undecaprenyl-diphosphate synthase
   All trans Decaprenyl diphosphate + Isopentenyl diphosphate + H+ -> Diphosphate + Undecaprenyl diphosphate  (cytosol)
   Genes: k141_43_57
   MetaNetX MNXR105052

3. IPDPUDCT
   Geranylgeranyl diphosphate + 7 Isopentenyl diphosphate + H+ -> 7 Diphosphate + Undecaprenyl diphosphate  (cytosol)
   Genes: k141_43_57

4. 2C-methyl-D-erythritol 2,4 cyclodiphosphate dehydratase
   2-C-methyl-D-erythritol 2,4-cyclodiphosphate + H+ -> 1-hydroxy-2-methyl-2-(E)-butenyl 4-diphosphate + H2O  (cytosol)
   MetaNetX MNXR101447